Pathway: Pyruvate metabolism - Nitrosomonas sp. Is79A3
KEGG pathway nii00620
Organism: Nitrosomonas sp. Is79A3 (Prokaryotes > Bacteria > Betaproteobacteria > Nitrosomonas)
The steps and any description are KEGG's general ones. This genome's genes are matched to them by orthology.
Only part of this genome's gene assignments is listed here.
Class: Metabolism > Carbohydrate metabolism

Pyruvate oxidation, pyruvate => acetyl-CoA (module M00307, complete in this genome)
1) Pyruvate + Thiamin diphosphate => 2-(alpha-Hydroxyethyl)thiamine diphosphate. Pyruvate + Thiamin diphosphate <=> 2-(alpha-Hydroxyethyl)thiamine diphosphate + CO2 (R00014, EC 1.2.4.1). Catalysed by pyruvate dehydrogenase E1 component: Nit79A3_1907.
2) 2-(alpha-Hydroxyethyl)thiamine diphosphate + Enzyme N6-(lipoyl)lysine <=> [Dihydrolipoyllysine-residue acetyltransferase] S-acetyldihydrolipoyllysine + Thiamin diphosphate (R03270, EC 1.2.4.1). Catalysed by pyruvate dehydrogenase E1 component: Nit79A3_1907.
3) [Dihydrolipoyllysine-residue acetyltransferase] S-acetyldihydrolipoyllysine <=> Acetyl-CoA + Enzyme N6-(dihydrolipoyl)lysine. Acetyl-CoA + Enzyme N6-(dihydrolipoyl)lysine <=> CoA + [Dihydrolipoyllysine-residue acetyltransferase] S-acetyldihydrolipoyllysine (R02569, EC 2.3.1.12). Catalysed by pyruvate dehydrogenase E2 component (dihydrolipoyllysine-residue acetyltransferase): Nit79A3_1906.
Alternative to steps 1-3: Pyruvate => Acetyl-CoA. Pyruvate + CoA + NAD+ <=> Acetyl-CoA + CO2 + NADH + H+ (R00209, EC 1.2.1.104). Catalysed by pyruvate dehydrogenase E1 component: Nit79A3_1907; dihydrolipoyl dehydrogenase: Nit79A3_1949, Nit79A3_3046, Nit79A3_3071; pyruvate dehydrogenase E2 component (dihydrolipoyllysine-residue acetyltransferase): Nit79A3_1906.
4) Enzyme N6-(dihydrolipoyl)lysine <=> Enzyme N6-(lipoyl)lysine. Enzyme N6-(dihydrolipoyl)lysine + NAD+ <=> Enzyme N6-(lipoyl)lysine + NADH + H+ (R07618, EC 1.8.1.4). Catalysed by dihydrolipoyl dehydrogenase: Nit79A3_1949, Nit79A3_3046, Nit79A3_3071.

CAM (Crassulacean acid metabolism), dark (module M00168, complete in this genome)
1) Phosphoenolpyruvate + CO2 => Oxaloacetate. Orthophosphate + Oxaloacetate <=> H2O + Phosphoenolpyruvate + CO2 (R00345, EC 4.1.1.31). Catalysed by phosphoenolpyruvate carboxylase: Nit79A3_0126.
2) Oxaloacetate <=> (S)-Malate. (S)-Malate + NAD+ <=> Oxaloacetate + NADH + H+ (R00342, EC 1.1.1.37). Catalysed by malate dehydrogenase: Nit79A3_1154.

Further reactions
(S)-Malate <=> Pyruvate + CO2. (S)-Malate + NADP+ <=> Pyruvate + CO2 + NADPH + H+ (R00216, EC 1.1.1.40). Catalysed by malate dehydrogenase (oxaloacetate-decarboxylating)(NADP+): Nit79A3_2031.
Acetyl phosphate <=> Acetate. ATP + Acetate <=> ADP + Acetyl phosphate (R00315, EC 2.7.2.1). Catalysed by acetate kinase: Nit79A3_0035.
Pyruvate <=> Phosphoenolpyruvate. ATP + Pyruvate + H2O <=> AMP + Phosphoenolpyruvate + Orthophosphate (R00199, EC 2.7.9.2). Catalysed by pyruvate, water dikinase: Nit79A3_3233.
Phosphoenolpyruvate => Pyruvate. ATP + Pyruvate <=> ADP + Phosphoenolpyruvate (R00200, EC 2.7.1.40). Catalysed by pyruvate kinase: Nit79A3_0458, Nit79A3_1124.
Acetate <=> Acetyl adenylate. ATP + Acetate <=> Diphosphate + Acetyl adenylate (R00316, EC 6.2.1.1). Catalysed by acetyl-CoA synthetase: Nit79A3_2074.
Acetyl adenylate <=> Acetyl-CoA. Acetyl adenylate + CoA <=> AMP + Acetyl-CoA (R00236, EC 6.2.1.1). Catalysed by acetyl-CoA synthetase: Nit79A3_2074.
Acetyl-CoA => Acetoacetyl-CoA. 2 Acetyl-CoA <=> CoA + Acetoacetyl-CoA (R00238, EC 2.3.1.9). Catalysed by acetyl-CoA C-acetyltransferase: Nit79A3_0365.
Pyruvate => Oxaloacetate. ATP + Pyruvate + HCO3- <=> ADP + Orthophosphate + Oxaloacetate (R00344, EC 6.4.1.1). Catalysed by pyruvate carboxylase subunit A: Nit79A3_0624; pyruvate carboxylase subunit B: Nit79A3_0623.
Pyruvate => Acetate. Pyruvate + Ubiquinone + H2O <=> Acetate + Ubiquinol + CO2 (R03145, EC 1.2.5.1). Catalysed by pyruvate dehydrogenase (quinone): Nit79A3_2644.
Acetyl-CoA => Malonyl-CoA. ATP + Acetyl-CoA + HCO3- <=> ADP + Orthophosphate + Malonyl-CoA (R00742, EC 6.4.1.2). Catalysed by acetyl-CoA carboxylase, biotin carboxylase subunit: Nit79A3_2735; acetyl-CoA carboxylase carboxyl transferase subunit alpha: Nit79A3_0599; acetyl-CoA carboxylase carboxyl transferase subunit beta: Nit79A3_2468.
Acetyl-CoA => alpha-Isopropylmalate. alpha-Isopropylmalate + CoA <=> Acetyl-CoA + 3-Methyl-2-oxobutanoic acid + H2O (R01213, EC 2.3.3.13). Catalysed by 2-isopropylmalate synthase: Nit79A3_0790.
Phosphoenolpyruvate => Pyruvate. Nucleoside triphosphate + Pyruvate <=> NDP + Phosphoenolpyruvate (R02320, EC 2.7.1.40). Catalysed by pyruvate kinase: Nit79A3_0458, Nit79A3_1124.
(S)-Malate <=> Fumarate. (S)-Malate <=> Fumarate + H2O (R01082, EC 4.2.1.2). Catalysed by fumarate hydratase, class II: Nit79A3_2114.
Ethanol <=> Acetaldehyde. Ethanol + NADP+ <=> Acetaldehyde + NADPH + H+ (R00746, EC 1.1.1.2). Catalysed by alcohol/geraniol dehydrogenase (NADP+): Nit79A3_1181.
Ethanol <=> Acetaldehyde. Ethanol + NAD+ <=> Acetaldehyde + NADH + H+ (R00754, EC 1.1.1.1). Catalysed by S-(hydroxymethyl)glutathione dehydrogenase / alcohol dehydrogenase: Nit79A3_1714.
(R)-S-Lactoylglutathione => (R)-Lactate. (R)-S-Lactoylglutathione + H2O <=> Glutathione + (R)-Lactate (R01736, EC 3.1.2.6). Catalysed by hydroxyacylglutathione hydrolase: Nit79A3_1629.
(R)-S-Lactoylglutathione <=> Methylglyoxal. (R)-S-Lactoylglutathione <=> Glutathione + Methylglyoxal (R02530, EC 4.4.1.5). Catalysed by lactoylglutathione lyase: Nit79A3_1700.

Modules complete in this genome
CAM (Crassulacean acid metabolism), dark (M00168)
Pyruvate oxidation, pyruvate => acetyl-CoA (M00307)
